One subsystem of Path2Models BMID000000141370, a genome-scale metabolic model of Roseiflexus castenholzii (strain DSM 13941 / HLO8): 4 reactions and 6 genes.
The model assigns no subsystems; reactions are grouped by the KEGG pathway of their KEGG reaction, so a group may be only a fragment of its pathway. Arrows are two-way because the pipeline did not curate directions.

reaction | equation | compartment | EC | gene rule | PMID
Glutathione: 15-HPETE oxidoreductase | 15(S)-HPETE(1-) + 2 glutathione <=> glutathione disulfide(2-) + H2O + 15(S)-HETE(1-) | intracellular | 1.11.1.9 | Rcas_2947 | -
Glutathione: 5-HPETE oxidoreductase | 2 glutathione + 5(S)-HPTE <=> glutathione disulfide(2-) + H2O + 5-hydroxy-6E,8Z,11Z,14Z-icosatetraenoate | intracellular | 1.11.1.9 | Rcas_2947 | -
(5-Glutamyl)-peptide:amino-acid 5-glutamyltransferase | H(+) + an L-amino acid + leukotriene C4 <=> 5-L-glutamyl amino acid + leukotriene D4 | intracellular | 2.3.2.2 | Rcas_1448 or Rcas_1497 or MetaCyc_GH89_1466_MONOMER or MetaCyc_GH89_1516_MONOMER | -
R05055 | H2O + leukotriene D4 <=> leukotriene E4(1-) + glycine | intracellular | 2.3.2.-, 2.3.2.2, 3.4.13.19, 3.4.14.6 | MetaCyc_GH89_3354_MONOMER | -

Subsystem: Arachidonic acid metabolism